Pathway: beta-Lactam resistance - Streptococcus suis 05ZYH33 (serotype 2)
KEGG pathway ssu01501
Organism: Streptococcus suis 05ZYH33 (serotype 2) (Prokaryotes > Bacteria > Bacilli > Streptococcus)
Genes are placed on KEGG's reference pathway by orthology. The organism may not use every step.
Class: Human Diseases > Drug resistance: antimicrobial

Interactions and regulation (reference wiring, genes placed by orthology)
  SSU05_0012 [ampC] inhibits beta-Lactam antibiotics.
  beta-Lactam antibiotics inhibits SSU05_0414 [mrcA], SSU05_0120 [pbp1b], SSU05_1985 [pbp2A], SSU05_1354 [pbp2B], SSU05_1742 [pbp2X] and SSU05_0048 [abcA].

Genes
  SSU05_1153: Beta-glucosidase-related glycosidase [K01207; EC 3.2.1.52]
  SSU05_1154: hypothetical protein [K01207; EC 3.2.1.52]
  SSU05_0012: Beta-lactamase class A [K01467; EC 3.5.2.6]
  SSU05_0048: ABC-type multidrug transport system, ATPase and permease component [K18104; EC 7.6.2.2]
  SSU05_0414: Membrane carboxypeptidase (penicillin-binding protein) [K05366; EC 2.4.99.28, 3.4.16.4]
  SSU05_0120: Membrane carboxypeptidase (penicillin-binding protein) [K03693]
  SSU05_1985: penicillin-binding protein 2A [K12555; EC 2.4.99.28, 3.4.16.4]
  SSU05_1354: Cell division protein FtsI/penicillin-binding protein 2 [K00687]
  SSU05_1742: Cell division protein FtsI/penicillin-binding protein 2 [K12556]
